Valine, leucine and isoleucine metabolism in Saccharomyces cerevisiae S288C
Subsystem of Model Exported from COBRA Toolbox (hongzhonglu/yeast_GEM_multi_omics_analysis), a genome-scale metabolic model of Saccharomyces cerevisiae S288C. It holds 23 reactions and 12 genes.

reaction | equation | compartment | EC | gene rule | PMID
2-aceto-2-hydroxybutanoate synthase | 2-oxobutanoate + H+ + pyruvate → (S)-2-acetyl-2-hydroxybutanoate + CO2 | cytoplasm | - | (ILV6 and ILV2) or ILV2 | -
ketol-acid reductoisomerase (2-aceto-2-hydroxybutanoate) | (S)-2-acetyl-2-hydroxybutanoate + H+ + NADPH → (2R,3R)-2,3-dihydroxy-3-methylpentanoate + NADP(+) | cytoplasm | - | ILV5 | -
dihydroxy-acid dehydratase (2,3-dihydroxy-3-methylpentanoate) | (2R,3R)-2,3-dihydroxy-3-methylpentanoate → (S)-3-methyl-2-oxopentanoate + H2O | cytoplasm | - | ILV3 | -
isoleucine transaminase | 2-oxoglutarate + L-isoleucine ⇌ (S)-3-methyl-2-oxopentanoate + L-glutamate | cytoplasm | - | BAT1 | -
leucine transaminase | 2-oxoglutarate + L-leucine ⇌ 4-methyl-2-oxopentanoate + L-glutamate | cytoplasm | - | BAT1 | -
valine transaminase, mitochondiral | 2-oxoglutarate + L-valine ⇌ 3-methyl-2-oxobutanoate + L-glutamate | cytoplasm | - | BAT1 | -
2-isopropylmalate synthase | 3-methyl-2-oxobutanoate + acetyl-CoA + H2O → 2-isopropylmalate + CoA + H+ | cytoplasm | - | LEU4 | -
2-oxo-4-methyl-3-carboxypentanoate decarboxylation | (2S)-2-isopropyl-3-oxosuccinate + H+ → 4-methyl-2-oxopentanoate + CO2 | cytoplasm | - | - | -
3-isopropylmalate dehydratase | (2R,3S)-3-isopropylmalate ⇌ 2-isopropylmaleic acid + H2O | cytoplasm | - | LEU1 | -
2-isopropylmalate hydratase | 2-isopropylmaleic acid + H2O ⇌ 2-isopropylmalate | cytoplasm | - | LEU1 | -
3-isopropylmalate dehydrogenase | (2R,3S)-3-isopropylmalate + NAD → (2S)-2-isopropyl-3-oxosuccinate + H+ + NADH | cytoplasm | - | LEU2 | -
2-oxo-4-methyl-3-carboxypentanoate decarboxylation | (2S)-2-isopropyl-3-oxosuccinate + H+ → 4-methyl-2-oxopentanoate + CO2 | cytoplasm | - | - | -
leucine transaminase | 2-oxoglutarate + L-leucine ⇌ 4-methyl-2-oxopentanoate + L-glutamate | cytoplasm | - | BAT2 | -
isoleucine transaminase | 2-oxoglutarate + L-isoleucine ⇌ (S)-3-methyl-2-oxopentanoate + L-glutamate | cytoplasm | - | BAT2 | -
valine transaminase | 2-oxoglutarate + L-valine ⇌ 3-methyl-2-oxobutanoate + L-glutamate | cytoplasm | - | BAT2 | -
2-isopropylmalate synthase | 3-methyl-2-oxobutanoate + acetyl-CoA + H2O → 2-isopropylmalate + CoA + H+ | cytoplasm | - | LEU4 or LEU9 | -
acetolactate synthase | H+ + 2 pyruvate → 2-acetyllactic acid + CO2 | cytoplasm | - | (ILV6 and ILV2) or ILV2 | -
acetohydroxy acid isomeroreductase | 2-acetyllactic acid + H+ + NADPH → (R)-2,3-dihydroxy-3-methylbutanoate + NADP(+) | cytoplasm | - | ILV5 | -
dihydroxy-acid dehydratase (2,3-dihydroxy-3-methylbutanoate) | (R)-2,3-dihydroxy-3-methylbutanoate → 3-methyl-2-oxobutanoate + H2O | cytoplasm | - | ILV3 | -
3-Hydroxy-2-methylpropanoyl-CoA hydrolase | H2O + 3-hydroxy-2-methylpropanoyl-CoA → CoA + H+ + 3-hydroxy-2-methylpropanoate | cytoplasm | - | EHD3 | -
(S)-Methylmalonate semialdehyde:NAD+ oxidoreductase | H2O + NAD + (S)-Methylmalonate semialdehyde ⇌ 2 H+ + NADH + Methylmalonate | cytoplasm | - | HFD1 | -
(2R,3S)-3-methylmalate:NAD+ oxidoreductase | NAD + (2R,3S)-3-methylmalate → 2-oxobutanoate + CO2 + NADH | cytoplasm | - | - | -
(S)-3-hydroxyisobutyryl-CoA hydrolase | H2O + 3-hydroxyisobutyryl-CoA ⇌ CoA + H+ + 3-hydroxyisobutyrate | cytoplasm | - | EHD3 | -

Genes: ILV6, ILV2, LEU1, LEU4, LEU9, LEU2, ILV5, ILV3, BAT2, BAT1, EHD3, HFD1